One subsystem of Path2Models BMID000000141195, a genome-scale metabolic model of Borrelia bissettii (strain DN127): 1 reaction and 1 gene.
The model assigns no subsystems; reactions are grouped by the KEGG pathway of their KEGG reaction, so a group may be only a fragment of its pathway. Arrows are two-way because the pipeline did not curate directions.

- CoA + acetoacetyl-CoA(4-) <=> 2 acetyl-CoA(4-) in the intracellular. Acetyl-CoA:acetyl-CoA C-acetyltransferase (EC 2.3.1.16, 2.3.1.9), encoded by BbiDN127_0108.

Subsystem: Benzoate degradation